JX_bin_10_pep (JianfengLiu1/Biohydrogen_GEMs_iMeta): Glutamate metabolism
Organism: an organism or community that the file does not name
4 reactions and 4 genes.
The model file names no subsystems; reactions are grouped by the subsystem or pathway that their identifiers have in BiGG, VMH, KEGG or MetaCyc, so a group may be only a fragment of its pathway.

1. Glutaminase (GLUN), EC 1.4.1.13, 1.4.7.1, 3.5.1.2, 3.5.1.38, 4.3.3.6, 6.3.4.2, 6.3.5.2, 6.3.5.4, 6.3.5.5
   L-Glutamine + H2O -> L-Glutamate + Ammonium  (cytosol)
   Genes: JX_bin_10_GM000648 or JX_bin_10_GM000991
   Rhea 15889, 15890; KEGG R00256; MetaNetX MNXR100030

2. Glutamate synthase  NADH2 (GLUSx), EC 1.4.1.14
   2-Oxoglutarate + L-Glutamine + H+ + Nicotinamide adenine dinucleotide - reduced -> 2 L-Glutamate + Nicotinamide adenine dinucleotide  (cytosol)
   Genes: JX_bin_10_GM000421
   Rhea 13753, 13754; KEGG R00093; MetaNetX MNXR100289

3. Glutamate synthase (NADPH) (GLUSy), EC 1.4.1.13
   2-Oxoglutarate + L-Glutamine + H+ + Nicotinamide adenine dinucleotide phosphate - reduced -> 2 L-Glutamate + Nicotinamide adenine dinucleotide phosphate  (cytosol)
   Genes: JX_bin_10_GM000421
   Rhea 15501, 15502; KEGG R00114; MetaNetX MNXR100291

4. UDP N acetylglucosamine diphosphorylase (UDPACGLP), EC 2.7.7.23
   N-Acetyl-D-glucosamine 1-phosphate + H+ + UTP <-> Diphosphate + UDP-N-acetyl-D-galactosamine  (cytosol)
   Genes: JX_bin_10_GM000787
   MetaNetX MNXR105047